Pathway: Lipoic acid metabolism - Variovorax sp. PAMC26660
KEGG pathway vaz00785
Organism: Variovorax sp. PAMC26660 (Prokaryotes > Bacteria > Betaproteobacteria > Variovorax)
Genes are placed on KEGG's reference pathway by orthology. The organism may not use every step.
Only part of this genome's gene assignments is listed here.
Class: Metabolism > Metabolism of cofactors and vitamins

Pyruvate oxidation, pyruvate => acetyl-CoA (module M00307, complete in this genome):
Step 1: Pyruvate + Thiamin diphosphate => 2-(alpha-Hydroxyethyl)thiamine diphosphate. Pyruvate + Thiamin diphosphate <=> 2-(alpha-Hydroxyethyl)thiamine diphosphate + CO2 (R00014, EC 1.2.4.1). Catalysed by pyruvate dehydrogenase E1 component: mdeB (H7F35_10770), aceE (H7F35_26660).
Step 2: 2-(alpha-Hydroxyethyl)thiamine diphosphate + Enzyme N6-(lipoyl)lysine <=> [Dihydrolipoyllysine-residue acetyltransferase] S-acetyldihydrolipoyllysine + Thiamin diphosphate (R03270, EC 1.2.4.1). Catalysed by pyruvate dehydrogenase E1 component: mdeB, aceE.
Step 3: [Dihydrolipoyllysine-residue acetyltransferase] S-acetyldihydrolipoyllysine => Acetyl-CoA + Enzyme N6-(dihydrolipoyl)lysine. Acetyl-CoA + Enzyme N6-(dihydrolipoyl)lysine <=> CoA + [Dihydrolipoyllysine-residue acetyltransferase] S-acetyldihydrolipoyllysine (R02569, EC 2.3.1.12). Catalysed by pyruvate dehydrogenase E2 component (dihydrolipoyllysine-residue acetyltransferase): aceF (H7F35_26665).
* Alternative to steps 1-3: Pyruvate => Acetyl-CoA. Pyruvate + CoA + NAD+ <=> Acetyl-CoA + CO2 + NADH + H+ (R00209, EC 1.2.1.104). Catalysed by pyruvate dehydrogenase E1 component: mdeB, aceE; dihydrolipoyl dehydrogenase: lpdA (H7F35_26675), lpdA (H7F35_26730); pyruvate dehydrogenase E2 component (dihydrolipoyllysine-residue acetyltransferase): aceF.
Step 4: Enzyme N6-(dihydrolipoyl)lysine <=> Enzyme N6-(lipoyl)lysine. Enzyme N6-(dihydrolipoyl)lysine + NAD+ <=> Enzyme N6-(lipoyl)lysine + NADH + H+ (R07618, EC 1.8.1.4). Catalysed by dihydrolipoyl dehydrogenase: lpdA.

Lipoic acid biosynthesis, plants and bacteria, octanoyl-ACP => dihydrolipoyl-E2/H (module M00881, complete in this genome):
Step 1: Octanoyl-[acp] => [Lipoyl-carrier protein E2]-N6-octanoyl-L-lysine. Octanoyl-[acp] + Lipoyl-carrier protein E2 <=> [Lipoyl-carrier protein E2]-N6-octanoyl-L-lysine + Acyl-carrier protein (R12427, EC 2.3.1.181). Catalysed by lipoyl(octanoyl) transferase: lipB (H7F35_09060).
Step 2: [Lipoyl-carrier protein E2]-N6-octanoyl-L-lysine => Enzyme N6-(dihydrolipoyl)lysine. [Lipoyl-carrier protein E2]-N6-octanoyl-L-lysine + [Fe-S] cluster scaffold protein carrying a [4Fe-4S]2+ cluster + 2 S-Adenosyl-L-methionine + 2 Reduced [2Fe-2S] ferredoxin + 8 H+ <=> Enzyme N6-(dihydrolipoyl)lysine + [Fe-S] cluster scaffold protein + 2 Hydrogen sulfide + 4 Fe2+ + 2 L-Methionine + 2 5'-Deoxyadenosine + 2 Oxidized [2Fe-2S] ferredoxin (R12423, EC 2.8.1.8). Catalysed by lipoyl synthase: lipA (H7F35_09065).
Step 3: From the substrate of step 1: Octanoyl-[acp] => [Glycine cleavage system H]-N6-octanoyl-L-lysine. Octanoyl-[acp] + Glycine cleavage system H <=> [Glycine cleavage system H]-N6-octanoyl-L-lysine + Acyl-carrier protein (R12428, EC 2.3.1.181). Catalysed by lipoyl(octanoyl) transferase: lipB.
Step 4: [Glycine cleavage system H]-N6-octanoyl-L-lysine => Dihydrolipoylprotein. [Glycine cleavage system H]-N6-octanoyl-L-lysine + [Fe-S] cluster scaffold protein carrying a [4Fe-4S]2+ cluster + 2 S-Adenosyl-L-methionine + 2 Reduced [2Fe-2S] ferredoxin + 8 H+ <=> Dihydrolipoylprotein + [Fe-S] cluster scaffold protein + 2 Hydrogen sulfide + 4 Fe2+ + 2 L-Methionine + 2 5'-Deoxyadenosine + 2 Oxidized [2Fe-2S] ferredoxin (R12424, EC 2.8.1.8). Catalysed by lipoyl synthase: lipA.

Glycine cleavage system (module M00621, complete in this genome):
Step 1: Glycine + Lipoylprotein <=> [Protein]-S8-aminomethyldihydrolipoyllysine + CO2 (R03425, EC 1.4.4.2). Catalysed by glycine cleavage system P protein (glycine dehydrogenase): gcvP (H7F35_24655).
Step 2: [Protein]-S8-aminomethyldihydrolipoyllysine + Tetrahydrofolate <=> Dihydrolipoylprotein + 5,10-Methylenetetrahydrofolate + Ammonia (R04125, EC 2.1.2.10). Catalysed by glycine cleavage system T protein (aminomethyltransferase): gcvT (H7F35_24665).
Step 3: Dihydrolipoylprotein <=> Lipoylprotein. Dihydrolipoylprotein + NAD+ <=> Lipoylprotein + NADH + H+ (R03815, EC 1.8.1.4). Catalysed by dihydrolipoyl dehydrogenase: lpdA.
Step 4: From the substrate of step 2: Glycine + Tetrahydrofolate => Ammonia + 5,10-Methylenetetrahydrofolate. Glycine + Tetrahydrofolate + NAD+ <=> 5,10-Methylenetetrahydrofolate + Ammonia + CO2 + NADH + H+ (R01221, EC 1.4.1.27). Catalysed by glycine cleavage system P protein (glycine dehydrogenase): gcvP; dihydrolipoyl dehydrogenase: lpdA; glycine cleavage system T protein (aminomethyltransferase): gcvT; glycine cleavage system H protein: gcvH (H7F35_24660).

Further reactions:
* 2-Oxoglutarate + Thiamin diphosphate => 3-Carboxy-1-hydroxypropyl-ThPP. 2-Oxoglutarate + Thiamin diphosphate <=> 3-Carboxy-1-hydroxypropyl-ThPP + CO2 (R00621, EC 1.2.4.2). Catalysed by 2-oxoglutarate dehydrogenase E1 component: H7F35_26715.
* 3-Carboxy-1-hydroxypropyl-ThPP + Enzyme N6-(lipoyl)lysine <=> [Dihydrolipoyllysine-residue succinyltransferase] S-succinyldihydrolipoyllysine + Thiamin diphosphate (R03316, EC 1.2.4.2). Catalysed by 2-oxoglutarate dehydrogenase E1 component: H7F35_26715.
* [Dihydrolipoyllysine-residue succinyltransferase] S-glutaryldihydrolipoyllysine => Enzyme N6-(dihydrolipoyl)lysine + Glutaryl-CoA. Glutaryl-CoA + Enzyme N6-(dihydrolipoyl)lysine <=> CoA + [Dihydrolipoyllysine-residue succinyltransferase] S-glutaryldihydrolipoyllysine (R02571, EC 2.3.1.61). Catalysed by 2-oxoglutarate dehydrogenase E2 component (dihydrolipoamide succinyltransferase): odhB (H7F35_26720).
* [Dihydrolipoyllysine-residue succinyltransferase] S-succinyldihydrolipoyllysine => Succinyl-CoA + Enzyme N6-(dihydrolipoyl)lysine. Succinyl-CoA + Enzyme N6-(dihydrolipoyl)lysine <=> CoA + [Dihydrolipoyllysine-residue succinyltransferase] S-succinyldihydrolipoyllysine (R02570, EC 2.3.1.61). Catalysed by 2-oxoglutarate dehydrogenase E2 component (dihydrolipoamide succinyltransferase): odhB.

Modules complete in this genome:
* Glycine cleavage system (M00621)
* Pyruvate oxidation, pyruvate => acetyl-CoA (M00307)
* Lipoic acid biosynthesis, plants and bacteria, octanoyl-ACP => dihydrolipoyl-E2/H (M00881)
